# Nucleotide metabolism - Nakaseomyces glabratus
KEGG pathway cgr01232
Organism: Nakaseomyces glabratus (Eukaryotes > Fungi > Ascomycetes > Saccharomycetes)
The steps and any description are KEGG's general ones. This genome's genes are matched to them by orthology.
Class: Pathway map

Deoxyribonucleotide biosynthesis, ADP/GDP/CDP/UDP => dATP/dGTP/dCTP/dUTP (module M00053, complete in this genome):
(1) ADP => dADP. dADP + Thioredoxin disulfide + H2O <=> Thioredoxin + ADP (R02017, EC 1.17.4.1). Catalysed by ribonucleoside-diphosphate reductase subunit M1: GVI51_J02959 (2889728); ribonucleoside-diphosphate reductase subunit M2: GVI51_D03377 (2887051), GVI51_G04059 (2888383).
(2) dADP <=> dATP. ATP + dADP <=> ADP + dATP (R01137, EC 2.7.4.6). Catalysed by nucleoside-diphosphate kinase: GVI51_M13255 (2891211).
(3) New starting compound: GDP => dGDP. dGDP + Thioredoxin disulfide + H2O <=> GDP + Thioredoxin (R02019, EC 1.17.4.1). Catalysed by ribonucleoside-diphosphate reductase subunit M1: GVI51_J02959; ribonucleoside-diphosphate reductase subunit M2: GVI51_D03377, GVI51_G04059.
(4) dGDP <=> dGTP. ATP + dGDP <=> ADP + dGTP (R01857, EC 2.7.4.6). Catalysed by nucleoside-diphosphate kinase: GVI51_M13255.
(5) New starting compound: CDP => dCDP. dCDP + Thioredoxin disulfide + H2O <=> Thioredoxin + CDP (R02024, EC 1.17.4.1). Catalysed by ribonucleoside-diphosphate reductase subunit M1: GVI51_J02959; ribonucleoside-diphosphate reductase subunit M2: GVI51_D03377, GVI51_G04059.
(6) dCDP <=> dCTP. ATP + dCDP <=> ADP + dCTP (R02326, EC 2.7.4.6). Catalysed by nucleoside-diphosphate kinase: GVI51_M13255.
(7) New starting compound: UDP <=> dUDP. dUDP + Thioredoxin disulfide + H2O <=> Thioredoxin + UDP (R02018, EC 1.17.4.1). Catalysed by ribonucleoside-diphosphate reductase subunit M1: GVI51_J02959; ribonucleoside-diphosphate reductase subunit M2: GVI51_D03377, GVI51_G04059.
(8) dUDP <=> dUTP. ATP + dUDP <=> ADP + dUTP (R02331, EC 2.7.4.6). Catalysed by nucleoside-diphosphate kinase: GVI51_M13255.

Pyrimidine deoxyribonucleotide biosynthesis, UDP => dTTP (module M00938, complete in this genome):
(1) UDP <=> dUDP. Reaction R02018 (GVI51_J02959, GVI51_D03377, GVI51_G04059), as in step 7 of module M00053.
(2) dUDP <=> dUTP. Reaction R02331 (GVI51_M13255), as in step 8 of module M00053.
(3) dUTP => dUMP. dUTP + H2O <=> dUMP + Diphosphate (R02100, EC 3.6.1.23). Catalysed by dUTP diphosphatase: GVI51_L09559 (2891138).
(4) dUMP => dTMP. dUMP + 5,10-Methylenetetrahydrofolate <=> Dihydrofolate + dTMP (R02101, EC 2.1.1.45). Catalysed by thymidylate synthase: CDC21 (2890487).
(5) dTMP => dTDP. ATP + dTMP <=> ADP + dTDP (R02094, EC 2.7.4.9). Catalysed by dTMP kinase: GVI51_H01683 (2888492).
(6) dTDP <=> dTTP. ATP + dTDP <=> ADP + dTTP (R02093, EC 2.7.4.6). Catalysed by nucleoside-diphosphate kinase: GVI51_M13255.

Adenine ribonucleotide biosynthesis, IMP => ADP,ATP (module M00049, complete in this genome):
(1) IMP => N6-(1,2-Dicarboxyethyl)-AMP. GTP + IMP + L-Aspartate <=> GDP + Orthophosphate + N6-(1,2-Dicarboxyethyl)-AMP (R01135, EC 6.3.4.4). Catalysed by adenylosuccinate synthase: GVI51_K04873 (2890501).
(2) N6-(1,2-Dicarboxyethyl)-AMP => AMP. N6-(1,2-Dicarboxyethyl)-AMP <=> Fumarate + AMP (R01083, EC 4.3.2.2). Catalysed by adenylosuccinate lyase: GVI51_B02717 (2886512).
(3) AMP <=> ADP. ATP + AMP <=> 2 ADP (R00127, EC 2.7.4.3). Catalysed by adenylate kinase: ADK1 (2890071); adenylate kinase: GVI51_I03091 (2889056). Alternatively: Nucleoside triphosphate + AMP <=> NDP + ADP (R00333, EC 2.7.4.10). Catalysed by nucleoside-triphosphate--adenylate kinase: GVI51_L11847 (2890949).
(4) ADP <=> ATP. ATP + NDP <=> ADP + Nucleoside triphosphate (R00331, EC 2.7.4.6). Catalysed by nucleoside-diphosphate kinase: GVI51_M13255.

Guanine ribonucleotide biosynthesis, IMP => GDP,GTP (module M00050, complete in this genome):
(1) IMP => Xanthosine 5'-phosphate. IMP + NAD+ + H2O <=> Xanthosine 5'-phosphate + NADH + H+ (R01130, EC 1.1.1.205). Catalysed by IMP dehydrogenase: GVI51_K10593 (2890108).
(2) Xanthosine 5'-phosphate => GMP. ATP + Xanthosine 5'-phosphate + Ammonia <=> AMP + Diphosphate + GMP (R01230, EC 6.3.5.2). Catalysed by GMP synthase (glutamine-hydrolysing): GVI51_F03619 (2887636). Alternatively: ATP + Xanthosine 5'-phosphate + L-Glutamine + H2O <=> AMP + Diphosphate + GMP + L-Glutamate (R01231, EC 6.3.5.2). Catalysed by GMP synthase (glutamine-hydrolysing): GVI51_F03619.
(3) GMP <=> GDP. ATP + GMP <=> ADP + GDP (R00332, EC 2.7.4.8). Catalysed by guanylate kinase: GVI51_K06105 (2890461).
(4) GDP <=> GTP. ATP + GDP <=> ADP + GTP (R00330, EC 2.7.4.6). Catalysed by nucleoside-diphosphate kinase: GVI51_M13255.

Pyrimidine ribonucleotide biosynthesis, UMP => UDP/UTP,CDP/CTP (module M00052, complete in this genome):
(1) UMP <=> UDP. ATP + UMP <=> ADP + UDP (R00158, EC 2.7.4.14). Catalysed by UMP-CMP kinase: GVI51_L09845 (2891084).
(2) UDP <=> UTP. ATP + UDP <=> ADP + UTP (R00156, EC 2.7.4.6). Catalysed by nucleoside-diphosphate kinase: GVI51_M13255.
(3) UTP => CTP. ATP + UTP + Ammonia <=> ADP + Orthophosphate + CTP (R00571, EC 6.3.4.2). Catalysed by CTP synthase: URA7 (2887710). Alternatively: ATP + UTP + L-Glutamine + H2O <=> ADP + Orthophosphate + CTP + L-Glutamate (R00573, EC 6.3.4.2). Catalysed by CTP synthase: URA7.
(4) CTP <=> CDP. ATP + CDP <=> ADP + CTP (R00570, EC 2.7.4.6). Catalysed by nucleoside-diphosphate kinase: GVI51_M13255.

Guanine ribonucleotide degradation, GMP => Urate (module M00959, partly present):
(1) GMP => Guanosine. Reaction R01227. No gene is listed for this step.
(2) Guanosine <=> Guanine. Guanosine + Orthophosphate <=> Guanine + alpha-D-Ribose 1-phosphate (R02147, EC 2.4.2.1). Catalysed by purine-nucleoside phosphorylase: GVI51_J08635 (2889677).
(3) Guanine => Xanthine. Guanine + H2O <=> Xanthine + Ammonia (R01676, EC 3.5.4.3). Catalysed by guanine deaminase: GVI51_C05335 (2886875).
(4) Xanthine => Urate. Reaction R02103 or R02107. No gene is listed for this step.

Further reactions:
- AMP => IMP. AMP + H2O <=> IMP + Ammonia (R00181, EC 3.5.4.6). Catalysed by AMP deaminase: GVI51_G07249 (2888227).
- IMP => Inosine. IMP + H2O <=> Inosine + Orthophosphate (R01126, EC 3.1.3.99, 3.1.3.-). Catalysed by IMP and pyridine-specific 5'-nucleotidase: GVI51_L04081 (2890774).
- Inosine <=> Hypoxanthine. Inosine + Orthophosphate <=> Hypoxanthine + alpha-D-Ribose 1-phosphate (R01863, EC 2.4.2.1). Catalysed by purine-nucleoside phosphorylase: GVI51_J08635.
- ADP => AMP. ADP + H2O <=> AMP + Orthophosphate (R00122, EC 3.6.1.5). Catalysed by Golgi apyrase: GVI51_H09647 (2888747).
- Adenine <=> AMP. AMP + Diphosphate <=> Adenine + 5-Phospho-alpha-D-ribose 1-diphosphate (R00190, EC 2.4.2.7). Catalysed by adenine phosphoribosyltransferase: APT1 (2888030), GVI51_J10329 (2889606).
- Adenine => Hypoxanthine. Adenine + H2O <=> Hypoxanthine + Ammonia (R01244, EC 3.5.4.2). Catalysed by adenine deaminase: GVI51_J05797 (2889775).
- Hypoxanthine => IMP. IMP + Diphosphate <=> Hypoxanthine + 5-Phospho-alpha-D-ribose 1-diphosphate (R01132, EC 2.4.2.8). Catalysed by hypoxanthine phosphoribosyltransferase: HPT1 (2887671).
- GDP => GMP. GDP + H2O <=> GMP + Orthophosphate (R00328, EC 3.6.1.5). Catalysed by Golgi apyrase: GVI51_H09647.
- dGMP => Deoxyguanosine. dGMP + H2O <=> Deoxyguanosine + Orthophosphate (R01968, EC 3.1.3.89). Catalysed by 5'-deoxynucleotidase: GVI51_C01507 (2886922), GVI51_J10197 (2889600).
- Deoxyguanosine <=> Guanine. Deoxyguanosine + Orthophosphate <=> Guanine + 2-Deoxy-D-ribose 1-phosphate (R01969, EC 2.4.2.1). Catalysed by purine-nucleoside phosphorylase: GVI51_J08635.
- Guanine => GMP. GMP + Diphosphate <=> Guanine + 5-Phospho-alpha-D-ribose 1-diphosphate (R01229, EC 2.4.2.8). Catalysed by hypoxanthine phosphoribosyltransferase: HPT1.
- dGMP <=> dGDP. ATP + dGMP <=> ADP + dGDP (R02090, EC 2.7.4.8). Catalysed by guanylate kinase: GVI51_K06105.
- CDP => CMP. CDP + H2O <=> CMP + Orthophosphate (R00514, EC 3.6.1.5). Catalysed by Golgi apyrase: GVI51_H09647.
- Cytosine => Uracil. Cytosine + H2O <=> Uracil + Ammonia (R00974, EC 3.5.4.1). Catalysed by cytosine/creatinine deaminase: FCY1 (2887136).
- Uracil => UMP. UMP + Diphosphate <=> Uracil + 5-Phospho-alpha-D-ribose 1-diphosphate (R00966, EC 2.4.2.9). Catalysed by uracil phosphoribosyltransferase: FUR1 (2888801).
- Uridine => UMP. ATP + Uridine <=> ADP + UMP (R00964, EC 2.7.1.48). Catalysed by uridine kinase: GVI51_I05423 (2889340), GVI51_M06545 (2891682).
- Uridine => UMP. GTP + Uridine <=> GDP + UMP (R00968, EC 2.7.1.48). Catalysed by uridine kinase: GVI51_I05423, GVI51_M06545.
- Uridine => Uracil. Uridine + H2O <=> Uracil + D-Ribose (R01080, EC 3.2.2.3). Catalysed by uridine nucleosidase: GVI51_F02321 (2887722).
- Cytidine => CMP. ATP + Cytidine <=> ADP + CMP (R00513, EC 2.7.1.48). Catalysed by uridine kinase: GVI51_I05423, GVI51_M06545.
- CMP <=> CDP. ATP + CMP <=> ADP + CDP (R00512, EC 2.7.4.14). Catalysed by UMP-CMP kinase: GVI51_L09845.
- Cytidine => CMP. GTP + Cytidine <=> GDP + CMP (R00517, EC 2.7.1.48). Catalysed by uridine kinase: GVI51_I05423, GVI51_M06545.
- Cytidine => Uridine. Cytidine + H2O <=> Uridine + Ammonia (R01878, EC 3.5.4.5). Catalysed by cytidine deaminase: GVI51_G08107 (2888207).
- dCMP => dUMP. dCMP + H2O <=> dUMP + Ammonia (R01663, EC 3.5.4.12). Catalysed by dCMP deaminase: GVI51_G05687 (2888266).
- dUMP => dUDP. ATP + dUMP <=> ADP + dUDP (R02098, EC 2.7.4.9). Catalysed by dTMP kinase: GVI51_H01683.
- dUMP => Deoxyuridine. dUMP + H2O <=> Deoxyuridine + Orthophosphate (R02102, EC 3.1.3.89). Catalysed by 5'-deoxynucleotidase: GVI51_C01507, GVI51_J10197.
- dCMP => Deoxycytidine. dCMP + H2O <=> Deoxycytidine + Orthophosphate (R01664, EC 3.1.3.89). Catalysed by 5'-deoxynucleotidase: GVI51_C01507, GVI51_J10197.
- dCMP <=> dCDP. ATP + dCMP <=> ADP + dCDP (R01665, EC 2.7.4.14). Catalysed by UMP-CMP kinase: GVI51_L09845.
- Deoxycytidine => Deoxyuridine. Deoxycytidine + H2O <=> Deoxyuridine + Ammonia (R02485, EC 3.5.4.5). Catalysed by cytidine deaminase: GVI51_G08107.
- dTMP => Thymidine. dTMP + H2O <=> Thymidine + Orthophosphate (R01569, EC 3.1.3.89). Catalysed by 5'-deoxynucleotidase: GVI51_C01507, GVI51_J10197.
- dTDP => dTMP. dTDP + H2O <=> dTMP + Orthophosphate (R02092, EC 3.6.1.5). Catalysed by Golgi apyrase: GVI51_H09647.
- dTTP => dTDP. dTTP + H2O <=> dTDP + Orthophosphate (R02095, EC 3.6.1.5). Catalysed by Golgi apyrase: GVI51_H09647.
- dTTP => dTMP. dTTP + H2O <=> dTMP + Diphosphate (R11323, EC 3.6.1.-). Catalysed by nucleoside triphosphate pyrophosphatase: GVI51_I02629 (2889136).
- Adenosine <=> AMP. ATP + Adenosine <=> ADP + AMP (R00185, EC 2.7.1.20). Catalysed by adenosine kinase: ADO1 (2886918).
- Adenosine <=> Adenine. Adenosine + Orthophosphate <=> Adenine + alpha-D-Ribose 1-phosphate (R01561, EC 2.4.2.1). Catalysed by purine-nucleoside phosphorylase: GVI51_J08635.
- Xanthine => Xanthosine 5'-phosphate. Xanthosine 5'-phosphate + Diphosphate <=> Xanthine + 5-Phospho-alpha-D-ribose 1-diphosphate (R02142, EC 2.4.2.8). Catalysed by hypoxanthine phosphoribosyltransferase: HPT1.
- Xanthosine <=> Xanthine. Xanthosine + Orthophosphate <=> Xanthine + alpha-D-Ribose 1-phosphate (R02297, EC 2.4.2.1). Catalysed by purine-nucleoside phosphorylase: GVI51_J08635.
- ATP => ADP. ATP + H2O <=> ADP + Orthophosphate (R00086, EC 3.6.1.5). Catalysed by Golgi apyrase: GVI51_H09647.
- GTP => GDP. GTP + H2O <=> GDP + Orthophosphate (R00335, EC 3.6.1.5). Catalysed by Golgi apyrase: GVI51_H09647.
- UTP => UDP. UTP + H2O <=> UDP + Orthophosphate (R00159, EC 3.6.1.5). Catalysed by Golgi apyrase: GVI51_H09647.
- UTP => UMP. UTP + H2O <=> UMP + Diphosphate (R00662, EC 3.6.1.-). Catalysed by nucleoside triphosphate pyrophosphatase: GVI51_I02629.
- CTP => CMP. CTP + H2O <=> CMP + Diphosphate (R00515, EC 3.6.1.-). Catalysed by nucleoside triphosphate pyrophosphatase: GVI51_I02629.
- CTP => CDP. CTP + H2O <=> CDP + Orthophosphate (R00569, EC 3.6.1.5). Catalysed by Golgi apyrase: GVI51_H09647.
- XTP => Xanthosine 5'-phosphate. XTP + H2O <=> Xanthosine 5'-phosphate + Diphosphate (R02720, EC 3.6.1.66). Catalysed by XTP/dITP diphosphohydrolase: GVI51_F00297 (2887788).
- dIDP <=> dITP. ATP + dIDP <=> ADP + dITP (R03530, EC 2.7.4.6). Catalysed by nucleoside-diphosphate kinase: GVI51_M13255.
- dITP => 2'-Deoxyinosine 5'-phosphate. dITP + H2O <=> 2'-Deoxyinosine 5'-phosphate + Diphosphate (R03531, EC 3.6.1.66). Catalysed by XTP/dITP diphosphohydrolase: GVI51_F00297.
- 2'-Deoxyinosine 5'-phosphate => Deoxyinosine. 2'-Deoxyinosine 5'-phosphate + H2O <=> Deoxyinosine + Orthophosphate (R12958, EC 3.1.3.89). Catalysed by 5'-deoxynucleotidase: GVI51_C01507, GVI51_J10197.
- Deoxyinosine <=> Hypoxanthine. Deoxyinosine + Orthophosphate <=> Hypoxanthine + 2-Deoxy-D-ribose 1-phosphate (R02748, EC 2.4.2.1). Catalysed by purine-nucleoside phosphorylase: GVI51_J08635.
- ITP => IDP. ITP + H2O <=> IDP + Orthophosphate (R00719, EC 3.6.1.5). Catalysed by Golgi apyrase: GVI51_H09647.
- IDP <=> ITP. ATP + IDP <=> ADP + ITP (R00722, EC 2.7.4.6). Catalysed by nucleoside-diphosphate kinase: GVI51_M13255.
- IDP => IMP. IDP + H2O <=> IMP + Orthophosphate (R00961, EC 3.6.1.5). Catalysed by Golgi apyrase: GVI51_H09647.
- dAMP <=> dADP. ATP + dAMP <=> ADP + dADP (R01547, EC 2.7.4.3). Catalysed by adenylate kinase: ADK1; adenylate kinase: GVI51_I03091.
- dAMP => Deoxyadenosine. dAMP + H2O <=> Deoxyadenosine + Orthophosphate (R02088, EC 3.1.3.89). Catalysed by 5'-deoxynucleotidase: GVI51_C01507, GVI51_J10197.
- Deoxyadenosine <=> Adenine. Deoxyadenosine + Orthophosphate <=> Adenine + 2-Deoxy-D-ribose 1-phosphate (R02557, EC 2.4.2.1). Catalysed by purine-nucleoside phosphorylase: GVI51_J08635.

Modules complete in this genome:
- Adenine ribonucleotide biosynthesis, IMP => ADP,ATP (M00049)
- Guanine ribonucleotide biosynthesis, IMP => GDP,GTP (M00050)
- Pyrimidine ribonucleotide biosynthesis, UMP => UDP/UTP,CDP/CTP (M00052)
- Deoxyribonucleotide biosynthesis, ADP/GDP/CDP/UDP => dATP/dGTP/dCTP/dUTP (M00053)
- Pyrimidine deoxyribonucleotide biosynthesis, UDP => dTTP (M00938)
